One subsystem of Escherichia_coli_iCH360_primary_catalysis_only (marco-corrao/iCH360_paper), a genome-scale metabolic model of Escherichia coli: 6 reactions and 10 genes.
The model file names no subsystems; reactions are grouped by the subsystem or pathway that their identifiers have in BiGG, VMH, KEGG or MetaCyc, so a group may be only a fragment of its pathway.

- Acetate + ATP <-> Acetyl phosphate + ADP in the cytosol. Acetate kinase (EC 2.7.2.15, 2.7.2.1), encoded by ackA [b2296].
- Acetyl-CoA + Phosphate <-> Acetyl phosphate + CoA in the cytosol. Phosphotransacetylase (EC 2.3.1.8), encoded by eutD [b2458] or pta [b2297].
- Ethanol + NAD+ <-> Acetaldehyde + H+ + NADH in the cytosol. Alcohol dehydrogenase (ethanol) (EC 1.1.1.71, 1.1.1.1), encoded by adhE [b1241] or adhP [b1478].
- Acetaldehyde + CoA + NAD+ <-> Acetyl-CoA + H+ + NADH in the cytosol. Acetaldehyde dehydrogenase (acetylating) (EC 1.2.1.10), encoded by mhpF [b0351] or adhE [b1241] or eutE [b2455].
- D-Lactate + NAD+ <-> H+ + NADH + Pyruvate in the cytosol. D-lactate dehydrogenase (EC 1.1.1.28), encoded by ldhA [b1380].
- CoA + Pyruvate -> Acetyl-CoA + Formate in the cytosol. Pyruvate formate lyase (EC 2.3.1.54), encoded by pflB [b0903] and pflA [b0902].

Subsystem: Pyruvate metabolism